One subsystem of bin_207 (David-Lee86/min-com-choc), a genome-scale metabolic model of an organism or community that the file does not name: 6 reactions and 5 genes.

1. (S)-4-Amino-5-oxopentanoate 4,5-aminomutase
   (S)-4-amino-5-oxopentanoate → 5-aminolevulinate  (cytosol)

2. 5-Aminolevulinate hydro-lyase(adding 5-aminolevulinate and
   2 5-aminolevulinate → H+ + 2 H2O + porphobilinogen  (cytosol)
   Genes: bin_207_contig10_306207_307136_+

3. Porphobilinogen ammonia-lyase (polymerizing)
   4 porphobilinogen + H2O → preuroporphyrinogen + 4 ammonium  (cytosol)
   Genes: (bin_207_contig6_337581_338672_+) or (bin_207_contig6_336922_337446_+)

4. Hydroxymethylbilane hydro-lyase(cyclizing)
   preuroporphyrinogen → uroporphyrinogen-III + H2O  (cytosol)
   Genes: bin_207_contig6_337581_338672_+

5. GLUTRNAREDUCT-RXN
   an L-glutamyl-[tRNAGlu] + NADPH + H+ → (S)-4-amino-5-oxopentanoate + NADP+ + a tRNAglu  (cytosol)

6. Glutamate--tRNA ligase
   a tRNAglu + L-glutamate + ATP → an L-glutamyl-[tRNAGlu] + diphosphate + AMP  (cytosol)
   Genes: (bin_207_contig11_152250_153668_-) or (bin_207_contig6_212333_213667_+)

Subsystem: tetrapyrrole biosynthesis I (from glutamate)